A KEGG organism pathway
Organism: Leptospira iowaensis (Prokaryotes > Bacteria > Spirochaetota > Leptospira)
The steps and any description are KEGG's general ones. This genome's genes are matched to them by orthology.
Only part of this genome's gene assignments is listed here.

[Reaction sequence 1 (genes listed for only part of it)]
(1) D-Fructose 6-phosphate + D-Glyceraldehyde 3-phosphate <=> D-Erythrose 4-phosphate + D-Xylulose 5-phosphate. Reaction R01067.
(2) D-Erythrose 4-phosphate + D-Fructose 6-phosphate <=> Sedoheptulose 7-phosphate + D-Glyceraldehyde 3-phosphate. Sedoheptulose 7-phosphate + D-Glyceraldehyde 3-phosphate <=> D-Erythrose 4-phosphate + D-Fructose 6-phosphate (R08575, EC 2.2.1.2). Catalysed by transaldolase: fsa (AB3N60_07205).
(3) Sedoheptulose 7-phosphate + D-Glyceraldehyde 3-phosphate <=> D-Ribose 5-phosphate + D-Xylulose 5-phosphate. Reaction R01641.
(4) D-Xylulose 5-phosphate <=> D-Ribulose 5-phosphate. D-Ribulose 5-phosphate <=> D-Xylulose 5-phosphate (R01529, EC 5.1.3.1). Catalysed by ribulose-phosphate 3-epimerase: rpe (AB3N60_08220).
(5) D-Ribulose 5-phosphate <=> D-Ribose 5-phosphate. D-Ribose 5-phosphate <=> D-Ribulose 5-phosphate (R01056, EC 5.3.1.6). Catalysed by ribose 5-phosphate isomerase B: rpiB (AB3N60_12035).

[Reaction sequence 2 (genes listed for only part of it)]
(1) CO2 + D-Ribulose 1,5-bisphosphate <=> 3-Phospho-D-glycerate. Reaction R00024.
(2) 3-Phospho-D-glycerate <=> 3-Phospho-D-glyceroyl phosphate. ATP + 3-Phospho-D-glycerate <=> ADP + 3-Phospho-D-glyceroyl phosphate (R01512, EC 2.7.2.3). Catalysed by phosphoglycerate kinase: pgk (AB3N60_10410).
(3) 3-Phospho-D-glyceroyl phosphate <=> D-Glyceraldehyde 3-phosphate. D-Glyceraldehyde 3-phosphate + Orthophosphate + NAD+ <=> 3-Phospho-D-glyceroyl phosphate + NADH + H+ (R01061, EC 1.2.1.12). Catalysed by glyceraldehyde 3-phosphate dehydrogenase (phosphorylating): gap (AB3N60_10405).
(4) D-Glyceraldehyde 3-phosphate <=> Glycerone phosphate (R01015, EC 5.3.1.1). Catalysed by triosephosphate isomerase (TIM): tpiA (AB3N60_10415).
(5) D-Glyceraldehyde 3-phosphate + Glycerone phosphate <=> D-Fructose 1,6-bisphosphate. Reaction R01068.
(6) D-Fructose 1,6-bisphosphate <=> D-Fructose 6-phosphate. D-Fructose 1,6-bisphosphate + H2O <=> D-Fructose 6-phosphate + Orthophosphate (R00762, EC 3.1.3.11). Catalysed by fructose-1,6-bisphosphatase I: fbp (AB3N60_07710).
(7) D-Fructose 6-phosphate + D-Glyceraldehyde 3-phosphate <=> D-Erythrose 4-phosphate + D-Xylulose 5-phosphate. Reaction R01067.
(8) D-Erythrose 4-phosphate + Glycerone phosphate <=> Sedoheptulose 1,7-bisphosphate. Reaction R01829.
(9) From the product of step 7: D-Erythrose 4-phosphate + D-Fructose 6-phosphate <=> Sedoheptulose 7-phosphate + D-Glyceraldehyde 3-phosphate. Reaction R08575 (fsa), as in step 2 of reaction sequence 1.
(10) From the product of step 8: Sedoheptulose 1,7-bisphosphate <=> Sedoheptulose 7-phosphate. Reaction R01845.
(11) Sedoheptulose 7-phosphate + D-Glyceraldehyde 3-phosphate <=> D-Ribose 5-phosphate + D-Xylulose 5-phosphate. Reaction R01641.
(12) D-Ribose 5-phosphate <=> D-Ribulose 5-phosphate. Reaction R01056 (rpiB), as in step 5 of reaction sequence 1.
(13) From the product of step 11: D-Xylulose 5-phosphate <=> D-Ribulose 5-phosphate. Reaction R01529 (rpe), as in step 4 of reaction sequence 1.
(14) D-Ribulose 5-phosphate <=> D-Ribulose 1,5-bisphosphate. Reaction R01523.

[Further reactions]
- (R)-Methylmalonyl-CoA <=> Succinyl-CoA (R00833, EC 5.4.99.2). Catalysed by methylmalonyl-CoA mutase: scpA (AB3N60_18150), AB3N60_18155.
- Fumarate <=> (S)-Malate. (S)-Malate <=> Fumarate + H2O (R01082, EC 4.2.1.2). Catalysed by fumarate hydratase, class II: fumC (AB3N60_15810).
- L-erythro-3-Methylmalyl-CoA <=> 2-Methylfumaryl-CoA. L-erythro-3-Methylmalyl-CoA <=> 2-Methylfumaryl-CoA + H2O (R05076, EC 4.2.1.148). Catalysed by 2-methylfumaryl-CoA hydratase: AB3N60_03770.
- Acetoacetyl-CoA <=> Acetyl-CoA. 2 Acetyl-CoA <=> CoA + Acetoacetyl-CoA (R00238, EC 2.3.1.16). Catalysed by acetyl-CoA acyltransferase: AB3N60_08885.
- Succinate <=> Succinyl-CoA. ATP + Succinate + CoA <=> ADP + Orthophosphate + Succinyl-CoA (R00405, EC 6.2.1.5). Catalysed by succinyl-CoA synthetase alpha subunit: sucD (AB3N60_10290); succinyl-CoA synthetase beta subunit: sucC (AB3N60_10285).
- Crotonoyl-CoA <=> (2S)-Ethylmalonyl-CoA. (2S)-Ethylmalonyl-CoA + NADP+ <=> Crotonoyl-CoA + CO2 + NADPH + H+ (R09291, EC 1.3.1.85). Catalysed by crotonyl-CoA carboxylase/reductase: ccrA (AB3N60_15745).
- 2-Oxoglutarate <=> L-Glutamate. L-Glutamate + NADP+ + H2O <=> 2-Oxoglutarate + Ammonia + NADPH + H+ (R00248, EC 1.4.1.13). Catalysed by glutamate synthase (NADPH) large chain: gltB (AB3N60_18035).
- 5-Aminopentanoate <=> 5-Oxopentanoate. 5-Aminopentanoate + 2-Oxoglutarate <=> 5-Oxopentanoate + L-Glutamate (R02274, EC 2.6.1.48). Catalysed by 4-aminobutyrate aminotransferase / (S)-3-amino-2-methylpropionate transaminase / 5-aminovalerate transaminase: gabT (AB3N60_13505).
- Glycine <=> L-Serine. 5,10-Methylenetetrahydrofolate + Glycine + H2O <=> Tetrahydrofolate + L-Serine (R00945, EC 2.1.2.1). Catalysed by glycine hydroxymethyltransferase: glyA (AB3N60_04875).
- D-Glycerate <=> 2-Phospho-D-glycerate. D-Glycerate + ATP <=> 2-Phospho-D-glycerate + ADP (R08572, EC 2.7.1.165). Catalysed by glycerate 2-kinase: AB3N60_12470.
- 2-Phospho-D-glycerate <=> Phosphoenolpyruvate. 2-Phospho-D-glycerate <=> Phosphoenolpyruvate + H2O (R00658, EC 4.2.1.11). Catalysed by enolase 1/2/3: eno (AB3N60_08460).
- D-Glucono-1,5-lactone 6-phosphate <=> 6-Phospho-D-gluconate. D-Glucono-1,5-lactone 6-phosphate + H2O <=> 6-Phospho-D-gluconate (R02035, EC 3.1.1.31). Catalysed by 6-phosphogluconolactonase: pgl (AB3N60_10055).
- 3-Oxoadipyl-CoA <=> Succinyl-CoA. Succinyl-CoA + Acetyl-CoA <=> CoA + 3-Oxoadipyl-CoA (R00829, EC 2.3.1.16). Catalysed by acetyl-CoA acyltransferase: AB3N60_08885.
- Acetate <=> Acetyl-CoA. ATP + Acetate + CoA <=> AMP + Diphosphate + Acetyl-CoA (R00235, EC 6.2.1.1). Catalysed by acetyl-CoA synthetase: acs (AB3N60_17525).
- 10-Formyltetrahydrofolate <=> 5,10-Methenyltetrahydrofolate. 5,10-Methenyltetrahydrofolate + H2O <=> 10-Formyltetrahydrofolate + H+ (R01655, EC 3.5.4.9). Catalysed by methylenetetrahydrofolate dehydrogenase (NADP+) / methenyltetrahydrofolate cyclohydrolase: folD (AB3N60_08550).
- 5,10-Methenyltetrahydrofolate <=> 5,10-Methylenetetrahydrofolate. 5,10-Methylenetetrahydrofolate + NADP+ <=> 5,10-Methenyltetrahydrofolate + NADPH (R01220, EC 1.5.1.5). Catalysed by methylenetetrahydrofolate dehydrogenase (NADP+) / methenyltetrahydrofolate cyclohydrolase: folD.
- 5,10-Methylenetetrahydrofolate <=> 5-Methyltetrahydrofolate. 5-Methyltetrahydrofolate + NAD+ <=> 5,10-Methylenetetrahydrofolate + NADH + H+ (R07168, EC 1.5.1.54). Catalysed by methylenetetrahydrofolate reductase (NADH): metF (AB3N60_16555).
- 4-Phospho-L-aspartate <=> L-Aspartate 4-semialdehyde. L-Aspartate 4-semialdehyde + Orthophosphate + NADP+ <=> 4-Phospho-L-aspartate + NADPH + H+ (R02291, EC 1.2.1.11). Catalysed by aspartate-semialdehyde dehydrogenase: asd (AB3N60_19010).
- Oxaloacetate <=> Phosphoenolpyruvate. ATP + Oxaloacetate <=> ADP + Phosphoenolpyruvate + CO2 (R00341, EC 4.1.1.49). Catalysed by phosphoenolpyruvate carboxykinase (ATP): pckA (AB3N60_15085).
- Sulfate <=> Adenylyl sulfate. ATP + Sulfate <=> Diphosphate + Adenylyl sulfate (R00529, EC 2.7.7.4). Catalysed by sulfate adenylyltransferase subunit 2: cysD (AB3N60_05790).
- Nitrite <=> Nitric oxide. Nitric oxide + H2O + Ferricytochrome c <=> Nitrite + Ferrocytochrome c + H+ (R00783, EC 1.7.2.1). Catalysed by nitrite reductase (NO-forming): nirK (AB3N60_05150).
- Nitrite <=> Nitric oxide. Nitric oxide + H2O + Oxidized azurin <=> Nitrite + Reduced azurin + H+ (R00785, EC 1.7.2.1). Catalysed by nitrite reductase (NO-forming): nirK.
- Nitrite <=> Ammonia. Ammonia + 3 NAD+ + 2 H2O <=> Nitrite + 3 NADH + 3 H+ (R00787, EC 1.7.1.15). Catalysed by nitrite reductase (NADH) large subunit: nirB (AB3N60_14055); nitrite reductase (NADH) small subunit: nirD (AB3N60_14060).
- Pyruvate <=> Phosphoenolpyruvate. ATP + Pyruvate <=> ADP + Phosphoenolpyruvate (R00200, EC 2.7.1.40). Catalysed by pyruvate kinase: pyk (AB3N60_03675), pyk (AB3N60_19000).
- Pyruvate <=> Acetyl-CoA. Pyruvate + CoA + NAD+ <=> Acetyl-CoA + CO2 + NADH + H+ (R00209, EC 1.2.1.104). Catalysed by pyruvate dehydrogenase E1 component subunit alpha: pdhA (AB3N60_07695); pyruvate dehydrogenase E1 component subunit beta: AB3N60_07690; dihydrolipoyl dehydrogenase: lpdA (AB3N60_05120), lpdA (AB3N60_14725).
- L-Glutamate <=> L-Glutamine. 2 L-Glutamate + NADP+ <=> L-Glutamine + 2-Oxoglutarate + NADPH + H+ (R00114, EC 1.4.1.13). Catalysed by glutamate synthase (NADPH) large chain: gltB.
- 2-Oxoglutarate <=> Succinyl-CoA. 2-Oxoglutarate + CoA + NAD+ <=> Succinyl-CoA + CO2 + NADH + H+ (R08549, EC 1.2.1.105). Catalysed by dihydrolipoyl dehydrogenase: lpdA; 2-oxoglutarate dehydrogenase E2 component (dihydrolipoamide succinyltransferase): odhB (AB3N60_05125).
- 4-Aminobutanoate <=> Succinate semialdehyde. 4-Aminobutanoate + 2-Oxoglutarate <=> Succinate semialdehyde + L-Glutamate (R01648, EC 2.6.1.19). Catalysed by 4-aminobutyrate aminotransferase / (S)-3-amino-2-methylpropionate transaminase / 5-aminovalerate transaminase: gabT.
- L-Glutamate <=> L-Glutamyl-tRNA(Glu). tRNA(Glu) + L-Glutamate + ATP <=> L-Glutamyl-tRNA(Glu) + Diphosphate + AMP (R05578, EC 6.1.1.17). Catalysed by glutamyl-tRNA synthetase: gltX (AB3N60_03215).
- 5-Aminolevulinate <=> Porphobilinogen. 2 5-Aminolevulinate <=> Porphobilinogen + 2 H2O (R00036, EC 4.2.1.24). Catalysed by porphobilinogen synthase: hemB (AB3N60_05720).
- Uroporphyrinogen III <=> Precorrin 2. 2 S-Adenosyl-L-methionine + Uroporphyrinogen III <=> 2 S-Adenosyl-L-homocysteine + Precorrin 2 (R03194, EC 2.1.1.107). Catalysed by uroporphyrin-III C-methyltransferase / precorrin-2 dehydrogenase / sirohydrochlorin ferrochelatase: cobA (AB3N60_14065); uroporphyrin-III C-methyltransferase: cobA (AB3N60_05765).
- Precorrin 2 <=> Sirohydrochlorin. Precorrin 2 + NAD+ <=> Sirohydrochlorin + NADH + H+ (R03947, EC 1.3.1.76). Catalysed by uroporphyrin-III C-methyltransferase / precorrin-2 dehydrogenase / sirohydrochlorin ferrochelatase: cobA.
- L-Serine <=> O-Acetyl-L-serine. L-Serine + Acetyl-CoA <=> O-Acetyl-L-serine + CoA (R00586, EC 2.3.1.30). Catalysed by serine O-acetyltransferase: cysE (AB3N60_00165), epsC (AB3N60_03415).
- L-Serine <=> 5,10-Methylenetetrahydromethanopterin. L-Serine + 5,6,7,8-Tetrahydromethanopterin <=> 5,10-Methylenetetrahydromethanopterin + Glycine + H2O (R09099, EC 2.1.2.1). Catalysed by glycine hydroxymethyltransferase: glyA.
- 2-Phospho-D-glycerate <=> 3-Phospho-D-glycerate (R01518, EC 5.4.2.12). Catalysed by 2,3-bisphosphoglycerate-independent phosphoglycerate mutase: gpmI (AB3N60_02360).
- L-Aspartate 4-semialdehyde <=> (2S,4S)-4-Hydroxy-2,3,4,5-tetrahydrodipicolinate. L-Aspartate 4-semialdehyde + Pyruvate <=> (2S,4S)-4-Hydroxy-2,3,4,5-tetrahydrodipicolinate + H2O (R10147, EC 4.3.3.7). Catalysed by 4-hydroxy-tetrahydrodipicolinate synthase: dapA (AB3N60_03525).
- 3-Oxopimeloyl-CoA <=> Glutaryl-CoA. 3-Oxopimeloyl-CoA + CoA <=> Glutaryl-CoA + Acetyl-CoA (R05586, EC 2.3.1.16). Catalysed by acetyl-CoA acyltransferase: AB3N60_08885.
- Ammonia <=> L-Glutamine. ATP + L-Glutamate + Ammonia <=> ADP + Orthophosphate + L-Glutamine (R00253, EC 6.3.1.2). Catalysed by glutamine synthetase: glnA (AB3N60_06950).
- O-Succinyl-L-homoserine + Hydrogen sulfide <=> L-Homocysteine + Succinate (R01288, EC 2.5.1.-). Catalysed by O-succinylhomoserine sulfhydrylase: AB3N60_13060.
- Thiosulfate <=> Sulfite. Thiosulfate + Cyanide ion <=> Sulfite + Thiocyanate (R01931, EC 2.8.1.1). Catalysed by thiosulfate sulfurtransferase: AB3N60_13375.
- O-Phospho-L-serine <=> L-Serine. O-Phospho-L-serine + H2O <=> L-Serine + Orthophosphate (R00582, EC 3.1.3.3). Catalysed by phosphoserine phosphatase: serB (AB3N60_03980).
- Benzoyl phosphate <=> Benzoate. Benzoyl phosphate + H2O <=> Benzoate + Orthophosphate (R01421, EC 3.6.1.7). Catalysed by acylphosphatase: AB3N60_16805.
- Pyridoxamine <=> Pyridoxal. Pyridoxamine + H2O + Oxygen <=> Pyridoxal + Ammonia + Hydrogen peroxide (R01710, EC 1.4.3.5). Catalysed by pyridoxamine 5'-phosphate oxidase: pdxH (AB3N60_06890).
- Pyridoxine <=> Pyridoxal. Pyridoxine + Oxygen <=> Pyridoxal + Hydrogen peroxide (R01711, EC 1.4.3.5). Catalysed by pyridoxamine 5'-phosphate oxidase: pdxH.
- L-Homoserine <=> O-Phospho-L-homoserine. ATP + L-Homoserine <=> ADP + O-Phospho-L-homoserine (R01771, EC 2.7.1.39). Catalysed by homoserine kinase: thrB (AB3N60_05575).
- O-Phospho-L-homoserine <=> L-Threonine. O-Phospho-L-homoserine + H2O <=> L-Threonine + Orthophosphate (R01466, EC 4.2.3.1). Catalysed by threonine synthase: thrC (AB3N60_01270).
- LL-2,6-Diaminoheptanedioate <=> meso-2,6-Diaminoheptanedioate (R02735, EC 5.1.1.7). Catalysed by diaminopimelate epimerase: dapF (AB3N60_02790).
- L-Fuculose 1-phosphate <=> (S)-Lactaldehyde + Glycerone phosphate. L-Fuculose 1-phosphate <=> Glycerone phosphate + (S)-Lactaldehyde (R02262, EC 4.1.2.17). Catalysed by L-fuculose-phosphate aldolase: AB3N60_07635.
- D-Allose 6-phosphate <=> D-Allulose 6-phosphate (R09030, EC 5.3.1.6). Catalysed by ribose 5-phosphate isomerase B: rpiB.
- 7-Methyl-3-oxo-6-octenoyl-CoA <=> 5-Methylhex-4-enoyl-CoA + Acetyl-CoA. 7-Methyl-3-oxo-6-octenoyl-CoA + CoA <=> 5-Methylhex-4-enoyl-CoA + Acetyl-CoA (R08091, EC 2.3.1.16). Catalysed by acetyl-CoA acyltransferase: AB3N60_08885.
- 5-Methyl-3-oxo-4-hexenoyl-CoA <=> 3-Methylcrotonyl-CoA. 5-Methyl-3-oxo-4-hexenoyl-CoA + CoA <=> 3-Methylcrotonyl-CoA + Acetyl-CoA (R08095, EC 2.3.1.16). Catalysed by acetyl-CoA acyltransferase: AB3N60_08885.
- O-Phospho-L-serine <=> 3-Phosphonooxypyruvate. O-Phospho-L-serine + 2-Oxoglutarate <=> 3-Phosphonooxypyruvate + L-Glutamate (R04173, EC 2.6.1.52). Catalysed by phosphoserine aminotransferase: serC (AB3N60_12025).
- 2,3,4,5-Tetrahydrodipicolinate <=> (2S,4S)-4-Hydroxy-2,3,4,5-tetrahydrodipicolinate. 2,3,4,5-Tetrahydrodipicolinate + NAD+ + H2O <=> (2S,4S)-4-Hydroxy-2,3,4,5-tetrahydrodipicolinate + NADH + H+ (R04198, EC 1.17.1.8). Catalysed by 4-hydroxy-tetrahydrodipicolinate reductase: dapB (AB3N60_03530).
- 2,3,4,5-Tetrahydrodipicolinate <=> (2S,4S)-4-Hydroxy-2,3,4,5-tetrahydrodipicolinate. 2,3,4,5-Tetrahydrodipicolinate + NADP+ + H2O <=> (2S,4S)-4-Hydroxy-2,3,4,5-tetrahydrodipicolinate + NADPH + H+ (R04199, EC 1.17.1.8). Catalysed by 4-hydroxy-tetrahydrodipicolinate reductase: dapB.
- Benzoylacetyl-CoA <=> Benzoyl-CoA. Benzoylacetyl-CoA + CoA <=> Benzoyl-CoA + Acetyl-CoA (R05506, EC 2.3.1.16). Catalysed by acetyl-CoA acyltransferase: AB3N60_08885.
- 3,24-Dioxocholest-4-en-26-oyl-CoA <=> 3-Oxochol-4-en-24-oyl-CoA. 3,24-Dioxocholest-4-en-26-oyl-CoA + CoA <=> 3-Oxochol-4-en-24-oyl-CoA + Propanoyl-CoA (R13467, EC 2.3.1.16). Catalysed by acetyl-CoA acyltransferase: AB3N60_08885.
- 3,22-Dioxochol-4-en-24-oyl-CoA <=> 3-Oxopregnene-20-carboxyl-CoA. 3,22-Dioxochol-4-en-24-oyl-CoA + CoA <=> 3-Oxopregnene-20-carboxyl-CoA + Acetyl-CoA (R13471, EC 2.3.1.16). Catalysed by acetyl-CoA acyltransferase: AB3N60_08885.
- 3-[(3aS,4S,5R,7aS)-5-Hydroxy-7a-methyl-1-oxooctahydro-1H-inden-4-yl]-3-oxopropanoyl-CoA <=> (3aS,4S,5R,7aS)-5-Hydroxy-7a-methyl-1-oxooctahydro-1H-indene-4-carboxyl-CoA + Acetyl-CoA. 3-[(3aS,4S,5R,7aS)-5-Hydroxy-7a-methyl-1-oxooctahydro-1H-inden-4-yl]-3-oxopropanoyl-CoA + CoA <=> (3aS,4S,5R,7aS)-5-Hydroxy-7a-methyl-1-oxooctahydro-1H-indene-4-carboxyl-CoA + Acetyl-CoA (R13479, EC 2.3.1.16). Catalysed by acetyl-CoA acyltransferase: AB3N60_08885.
- 9-Carboxy-6-methyl-3,7-dioxononanoyl-CoA <=> 7-Carboxy-4-methyl-5-oxoheptanoyl-CoA. 9-Carboxy-6-methyl-3,7-dioxononanoyl-CoA + CoA <=> 7-Carboxy-4-methyl-5-oxoheptanoyl-CoA + Acetyl-CoA (R13483, EC 2.3.1.16). Catalysed by acetyl-CoA acyltransferase: AB3N60_08885.

The pathway described above: Microbial metabolism in diverse environments - Leptospira iowaensis
KEGG pathway liow01120
Class: Pathway map

[Modules complete in this genome]
- Pentose phosphate pathway, non-oxidative phase, fructose-6P => ribose-5P (M00007)
